One subsystem of Lactobacillus rhamnosus strain R19-3 (Tjmoutinho/Lactobacillus), a genome-scale metabolic model of Lacticaseibacillus rhamnosus: 6 reactions and 1 gene.
The model file names no subsystems; reactions are grouped by the subsystem or pathway that their identifiers have in BiGG, VMH, KEGG or MetaCyc, so a group may be only a fragment of its pathway.

reaction | equation | compartment | EC | gene rule | PMID
hydroxycinnamoyl-CoA:anthocyanidin 3,5-diglucoside 5-O-glucoside-6'''-O-hydroxycinnamoyltransferase | 4-Coumaroyl-CoA + Pelargonin ⇌ CoA + Pelargonidin 3-O-beta-D-glucoside 5-O-(6-coumaroyl-beta-D-glucoside) | cytosol | 2.3.1.153 | 47715_._137_._peg_._1493 | -
hydroxycinnamoyl-CoA:anthocyanidin 3,5-diglucoside 5-O-glucoside-6'''-O-hydroxycinnamoyltransferase | Caffeoyl-CoA + Cyanin ⇌ CoA + Cyanidin 3-glucoside 5-caffeoylglucoside | cytosol | 2.3.1.153 | 47715_._137_._peg_._1493 | -
hydroxycinnamoyl-CoA:anthocyanidin 3,5-diglucoside 5-O-glucoside-6'''-O-hydroxycinnamoyltransferase | Caffeoyl-CoA + Delphin ⇌ CoA + Delphinidin 3-glucoside 5-caffoyl-glucoside | cytosol | 2.3.1.153 | 47715_._137_._peg_._1493 | -
hydroxycinnamoyl-CoA:anthocyanidin 3,5-diglucoside 5-O-glucoside-6'''-O-hydroxycinnamoyltransferase | 4-Coumaroyl-CoA + Delphin ⇌ CoA + Delphinidin 3-O-beta-D-glucoside 5-O-(6-coumaroyl-beta-D-glucoside) | cytosol | 2.3.1.153 | 47715_._137_._peg_._1493 | -
hydroxycinnamoyl-CoA:anthocyanidin 3,5-diglucoside 5-O-glucoside-6'''-O-hydroxycinnamoyltransferase | Caffeoyl-CoA + Pelargonin ⇌ CoA + Pelargonidin 3-glucoside 5-caffeoylglucoside | cytosol | 2.3.1.153 | 47715_._137_._peg_._1493 | -
hydroxycinnamoyl-CoA:anthocyanidin 3,5-diglucoside 5-O-glucoside-6'''-O-hydroxycinnamoyltransferase | 4-Coumaroyl-CoA + Cyanin ⇌ CoA + Cyanidin 3-O-beta-D-glucoside 5-O-(6-coumaroyl-beta-D-glucoside) | cytosol | 2.3.1.153 | 47715_._137_._peg_._1493 | -

Subsystem: Anthocyanin biosynthesis